One subsystem of AGORA 1.03 Ruminococcus gnavus ATCC 29149, a genome-scale metabolic model of Ruminococcus gnavus ATCC 29149: 14 reactions and 14 genes.

reaction | equation | compartment | EC | gene rule | PMID
5aizc decarboxylase | 5-amino-1-(5-phospho-D-ribosyl)imidazole-4-carboxylate + H+ -> 5-amino-1-(5-phospho-D-ribosyl)imidazole + CO2 | cytosol | - | 411470.6.peg.2233 | -
Adenosine Deaminase | Adenosine + H2O + H+ -> Inosine + Ammonium | cytosol | 3.5.4.4 | 411470.6.peg.2219 | -
Purine-Nucleoside Phosphorylase (Inosine) | Inosine + phosphate <-> Hypoxanthine + alpha-D-Ribose 1-phosphate | cytosol | 2.4.2.1, 2.4.2.15 | 411470.6.peg.2221 | -
Purine-Nucleoside Phosphorylase (Deoxyinosine) | Deoxyinosine + phosphate <-> 2-Deoxy-D-ribose 1-phosphate + Hypoxanthine | cytosol | 2.4.2.1, 2.4.2.4 | 411470.6.peg.2221 | -
Purine-Nucleoside Phosphorylase (Deoxyadenosine) | 2-deoxyadenosine + phosphate <-> 2-Deoxy-D-ribose 1-phosphate + Adenine | cytosol | 2.4.2.1 | 411470.6.peg.2221 | -
Purine-Nucleoside Phosphorylase (Deoxyguanosine) | Deoxyguanosine + phosphate <-> 2-Deoxy-D-ribose 1-phosphate + Guanine | cytosol | 2.4.2.1, 2.4.2.4 | 411470.6.peg.2221 | -
Guanine Deaminase | Guanine + H2O + H+ -> Ammonium + Xanthine | cytosol | 3.5.4.3 | 411470.6.peg.3197 or (411470.6.peg.437 and 411470.6.peg.438) | -
xanthine phosphoribosyltransferase | 5-Phospho-alpha-D-ribose 1-diphosphate + Xanthine -> Diphosphate + Xanthosine 5-phosphate | cytosol | 2.4.2.22, 2.4.2.8 | 411470.6.peg.2581 or 411470.6.peg.2672 | -
Xanthine:NAD+ Oxidoreductase | H2O + NAD+ + Xanthine -> H+ + NADH + Urate | cytosol | - | (411470.6.peg.1888 and 411470.6.peg.3194 and 411470.6.peg.3195) or (411470.6.peg.3194 and 411470.6.peg.3195 and 411470.6.peg.3196) | -
Purine-Nucleoside Phosphorylase (Guanosine) | Guanosine + phosphate <-> Guanine + alpha-D-Ribose 1-phosphate | cytosol | 2.4.2.1, 2.4.2.15 | 411470.6.peg.2221 | -
adenosine hydrolase | Adenosine + H2O -> Adenine + D-ribose | cytosol | 3.2.2.1, 3.2.2.7, 3.2.2.8 | 411470.6.peg.2610 and 411470.6.peg.2614 | -
R06605 (unclear reaction, KEGG) | 5-Hydroxy-2-oxo-4-ureido-2,5-dihydro-1H-imidazole-5-carboxylate + H+ -> (R)-Allantoin + CO2 | cytosol | - | - | -
2-oxo-4-hydroxy-4-carboxy-5-ureidoimidazoline decarboxylase | 5-Hydroxy-2-oxo-4-ureido-2,5-dihydro-1H-imidazole-5-carboxylate + H+ -> Allantoin + CO2 | cytosol | - | - | -
RE3352C | 5-Hydroxyisourate + H2O <-> Allantoin + CO2 | cytosol | - | - | -

Genes: 411470.6.peg.2233, 411470.6.peg.2219, 411470.6.peg.2610, 411470.6.peg.2614, 411470.6.peg.3197, 411470.6.peg.437, 411470.6.peg.438, 411470.6.peg.2221, 411470.6.peg.2581, 411470.6.peg.2672, 411470.6.peg.1888, 411470.6.peg.3194, 411470.6.peg.3195, 411470.6.peg.3196

Subsystem: Purine catabolism